Tetrahydrobiopterin metabolism in Escherichia coli O55 H7 str 3256 97
Subsystem of AGORA2 Escherichia coli O55 H7 str 3256 97, a genome-scale metabolic model of Escherichia coli O55 H7 str 3256 97, version 2.01. It holds 3 reactions and 2 genes.

1. 6, 7-Dihydropteridine Reductase (DHPR), EC 1.5.1.34
   6,7-dihydrobiopterin + H+ + NADH → NAD+ + 5,6,7,8-tetrahydrobiopterin  (cytosol)
   Genes: ECO7815_RS06355

2. GTP Cyclohydrolase I (GTPCI), EC 3.5.4.16
   GTP + H2O → 7,8-dihydroneopterin 3-triphosphate(4-) + Formate + H+  (cytosol)
   Genes: 926029.3.781_1.peg

3. NADPH:6, 7-Dihydropteridine Oxidoreductase Ec:1.5.1.34 (r0398)
   6,7-dihydrobiopterin + H+ + NADPH → NADP+ + 5,6,7,8-tetrahydrobiopterin  (cytosol)
   Genes: ECO7815_RS06355

Genes: ECO7815_RS06355, 926029.3.781_1.peg